halo_metacycmodel_60 (Halo-GEM): L-isoleucine degradation I
Organism: an organism that the file does not name
3 reactions and 4 genes.

reaction | equation | compartment | EC | gene rule | PMID
branched-chain-amino-acid aminotransferase;isoleucine transaminase;L-isoleucine:2-oxoglutarate aminotransferase | 2-oxoglutarate + L-isoleucine <-> (S)-3-methyl-2-oxopentanoate + L-glutamate | system | 2.6.1.42 | g2635 | -
2-keto-3-methyl-valerate dehydrogenase;3-methyl-2-oxopentanoate dehydrogenase | (S)-3-methyl-2-oxopentanoate + CoA + NAD+ <-> 2-methylbutanoyl-CoA + CO2 + NADH | system | 1.2.1.25 | g2494 or g3033 | -
2-methylacetoacetyl-coenzyme A reductase;3-hydroxy-2-methylbutyryl-CoA dehydrogenase | (2S,3S)-3-hydroxy-2-methylbutanoyl-CoA + NAD+ <-> 2-methylacetoacetyl-CoA + NADH + H+ | system | 1.1.1.178 | g3283 | -